ammonia assimilation cycle III in an organism or community that the file does not name
Subsystem of GCA_042849935.1 (dienerlab/2026_strain_course), a genome-scale metabolic model of an organism or community that the file does not name. It holds 8 reactions and 12 genes.

- H2O + L-Asparagine → NH3 + L-Aspartate in the cytosol. L-Asparagine amidohydrolase (EC 3.5.1.38, 3.5.1.1), encoded by BAABZL010000001_1_4281.
- L-Aspartate → NH3 + Fumarate in the cytosol. L-Aspartate ammonia-lyase (EC 4.3.1.1), encoded by BAABZL010000001_1_4281 or BAABZL010000001_1_5784.
- H2O + D-Glutamine → NH3 + D-Glutamate in the cytosol. D-Glutamine amidohydrolase (EC 3.5.1.38, 3.5.1.1), encoded by BAABZL010000001_1_4281.
- ATP + NH3 + Undecaprenyl-diphospho-N-acetylmuramoyl-(N-acetylglucosamine)-L-alanyl-D-glutamyl-L-lysyl-D-alanyl-D-alanine → Phosphate + H+ + ADP + Undecaprenyl-diphospho-N-acetylmuramoyl-(N-acetylglucosamine)-L-alanyl-D-glutaminyl-L-lysyl-D-alanyl-D-alanine in the cytosol. glutamine synthetase, putative (EC 6.3.1.2), encoded by BAABZL010000001_1_1614 or BAABZL010000001_1_2944 or BAABZL010000001_1_627.
- ATP + NH3 + Undecaprenyl-diphospho-N-acetylmuramoyl--N-acetylglucosamine-L-ala-D-glu-meso-2-6-diaminopimeloyl-D-ala-D-ala → Phosphate + H+ + ADP + Undecaprenyl-diphospho-N-acetylmuramoyl-(N-acetylglucosamine)-L-alanyl-D-glutaminyl-meso-2,6-diaminopimeloyl-D-alanyl-D-alanine in the cytosol. glutamine synthetase, putative (EC 6.3.1.2), encoded by BAABZL010000001_1_1614 or BAABZL010000001_1_2944 or BAABZL010000001_1_627.
- H2O + NADP + L-Glutamate ⇌ H+ + NADPH + 2-Oxoglutarate + NH3 in the cytosol. L-Glutamate:NADP+ oxidoreductase (deaminating) (EC 1.4.1.3, 1.4.1.4), encoded by ((BAABZL010000001_1_1411 or BAABZL010000001_1_3680 or BAABZL010000001_1_3811 or BAABZL010000001_1_4120) and (BAABZL010000001_1_3681 or BAABZL010000001_1_4418)) or BAABZL010000001_1_5790.
- ATP + L-Glutamate + NH3 → Phosphate + H+ + ADP + L-Glutamine in the cytosol. L-Glutamate:ammonia ligase (ADP-forming) (EC 6.3.1.2), encoded by BAABZL010000001_1_1614 or BAABZL010000001_1_2944 or BAABZL010000001_1_627.
- H2O + L-Glutamine → L-Glutamate + NH3 in the cytosol. L-Glutamine amidohydrolase (EC 3.5.1.38, 3.5.1.1), encoded by BAABZL010000001_1_4281.